AGORA2 Streptococcus agalactiae GB00555: Valine, leucine, and isoleucine metabolism
Organism: Streptococcus agalactiae GB00555
12 reactions and 6 genes.

reaction | equation | compartment | EC | gene rule | PMID
acetolactate synthase | proton + 2 Pyruvate -> (S)-2-Acetolactate + Carbon dioxide | cytosol | 2.2.1.6 | alsS [WP_000140344.1] | -
pyruvatethiamin diphosphate acetaldehydetransferase | proton + Pyruvate + Thiamine diphosphate -> Carbon dioxide + Hydroxy ethyl Thiamin diphosphate | cytosol | 2.2.1.6 | SAG0328_RS113355 or alsS [WP_000140344.1] | -
3 hydroxyisobutyrate dehydrogenase | 3-hydroxy-2-methylpropanoate + Nicotinamide adenine dinucleotide -> 2-methyl-3-oxopropanoate + proton + Nicotinamide adenine dinucleotide - reduced | cytosol | 1.1.1.31 | SAG0328_RS116100 | -
Isoleucine Transaminase | 2-Oxoglutarate + L-isoleucine <-> 3-methyl-2-oxopentanoate + L-glutamate | cytosol | 2.6.1.42 | 1154919.3.1138_18.peg | -
2-oxoisovalerate dehydrogenase (acylating; 3-methyl-2-oxopentanoate) | 3-methyl-2-oxopentanoate + Coenzyme A + Nicotinamide adenine dinucleotide -> 2-methylbutanoyl-CoA(4-) + Carbon dioxide + Nicotinamide adenine dinucleotide - reduced | cytosol | 1.2.1.25 | - | -
Leucine Transaminase | 2-Oxoglutarate + L-leucine <-> 4-methyl-2-oxopentanoate + L-glutamate | cytosol | 2.6.1.42, 2.6.1.6, 2.6.1.67 | 1154919.3.1138_18.peg | -
2-oxoisovalerate dehydrogenase (acylating; 4-methyl-2-oxopentaoate) | 4-methyl-2-oxopentanoate + Coenzyme A + Nicotinamide adenine dinucleotide <-> Carbon dioxide + Isovaleryl-CoA + Nicotinamide adenine dinucleotide - reduced | cytosol | 1.2.1.25 | - | -
Valine Transaminase | 2-Oxoglutarate + L-valine <-> 3-methyl-2-oxobutanoate + L-glutamate | cytosol | 2.6.1.42, 2.6.1.6 | 1154919.3.1138_18.peg | -
ketol-acid reductoisomerase (2-Acetolactate) | (S)-2-Aceto-2-hydroxybutanoate + proton + Nicotinamide adenine dinucleotide phosphate - reduced <-> (R)-2,3-Dihydroxy-3-methylpentanoate + Nicotinamide adenine dinucleotide phosphate | cytosol | 1.1.1.86 | - | -
Dihydroxy-acid dehydratase (2,3-dihydroxy-3-methylpentanoate) | (R)-2,3-Dihydroxy-3-methylpentanoate -> 3-methyl-2-oxopentanoate + Water | cytosol | 4.2.1.9 | - | -
2-Methylacetyl-CoA thiolase | 2-methylacetoacetyl-CoA(4-) + Coenzyme A -> Acetyl-CoA + Propanoyl-CoA | cytosol | 2.3.1.16 | SAG0328_RS117795 | -
(2R,3S)-2-methylmalyl-CoA hydro-lyase (2-methylfumaryl-CoA-forming) | L-erythro-3-Methylmalyl-CoA <-> Water + proton + Mesaconyl-CoA | cytosol | - | WP_000667365.1 | -

Genes: alsS, SAG0328_RS113355, SAG0328_RS116100, 1154919.3.1138_18.peg, SAG0328_RS117795, WP_000667365.1